One subsystem of EMBL GEMs Prevotella dentalis DSM 3688, a genome-scale metabolic model of Prevotella dentalis DSM 3688: 12 reactions and 7 genes.
The model file names no subsystems; reactions are grouped by the subsystem or pathway that their identifiers have in BiGG, VMH, KEGG or MetaCyc, so a group may be only a fragment of its pathway.

- N-Acetyl-D-mannosamine + H2O + Phosphoenolpyruvate -> N-Acetylneuraminate + Phosphate in the cytosol. N-Acetylneuraminate pyruvate-lyase (EC 2.5.1.56), no gene assigned.
- H2O + Two linked disacharide pentapeptide and tripeptide murein units (uncrosslinked, middle of chain) -> D-Alanine + Two linked disacharide tetrapeptide and tripeptide murein units (uncrosslinked, middle of chain) in the periplasm. Murein D,D-carboxypeptidase (murein5p3p) (periplasm) (EC 3.4.16.4), encoded by WP_005844594.1 or WP_044127106.1.
- 2 Undecaprenyl-diphospho-N-acetylmuramoyl-(N-acetylglucosamine)-L-ala-D-glu-meso-2,6-diaminopimeloyl-D-ala-D-ala [cytosol] -> 2 H+ [cytosol] + 2 Undecaprenyl diphosphate [cytosol] + Two linked disacharide pentapeptide murein units (uncrosslinked, middle of chain) [periplasm]. Murein polymerizing transglycosylase, encoded by WP_005845740.1 or WP_015298410.1 or WP_015298450.1.
- Two linked disacharide pentapeptide murein units (uncrosslinked, middle of chain) -> D-Alanine + Two disacharide linked murein units, pentapeptide crosslinked tetrapeptide (A2pm->D-ala) (middle of chain) in the periplasm. Murein crosslinking transpeptidase 1A:(A2pm->D-ala) (periplasm), encoded by WP_005844006.1 or WP_015298410.1 or WP_015298450.1.
- H2O + Two disacharide linked murein units, pentapeptide crosslinked tetrapeptide (A2pm->D-ala) (middle of chain) -> D-Alanine + Two disacharide linked murein units, tetrapeptide corsslinked tetrapeptide (A2pm->D-ala) (middle of chain) in the periplasm. Murein D,D-carboxypeptidase (murein5px4p) (periplasm) (EC 3.4.16.4), encoded by WP_005844594.1 or WP_044127106.1.
- Two linked disacharide pentapeptide murein units (uncrosslinked, middle of chain) -> D-Alanyl-D-alanine + Two disacharide linked murein units, pentapeptide corsslinked tripeptide (A2pm->A2pm) (middle of chain) in the periplasm. Murein crosslinking transpeptidase 1B:(A2pm->A2pm) (periplasm), encoded by WP_005844006.1 or WP_015298410.1 or WP_015298450.1.
- H2O + Two disacharide linked murein units, pentapeptide corsslinked tripeptide (A2pm->A2pm) (middle of chain) -> D-Alanyl-D-alanine + Two disacharide linked murein units, tripeptide crosslinked tripeptide (A2pm->A2pm) (middle of chain) in the periplasm. Murein L,D-carboxypeptidase (murein5px3p) (periplasm) (EC 3.4.17.13), no gene assigned.
- H2O + Two linked disacharide pentapeptide murein units (uncrosslinked, middle of chain) -> D-Alanine + Two linked disacharide pentapeptide and tetrapeptide murein units (uncrosslinked, middle of chain) in the periplasm. Murein D,D-carboxypeptidase (murein5p5p) (periplasm) (EC 3.4.16.4), encoded by WP_005844594.1 or WP_044127106.1.
- H2O + Two linked disacharide pentapeptide and tetrapeptide murein units (uncrosslinked, middle of chain) -> D-Alanine + Two linked disacharide tetrapeptide murein units (uncrosslinked, middle of chain) in the periplasm. Murein D,D-carboxypeptidase (murein5p4p) (periplasm) (EC 3.4.16.4), encoded by WP_005844594.1 or WP_044127106.1.
- Undecaprenyl-diphospho-N-acetylmuramoyl-(N-acetylglucosamine)-L-ala-D-glu-meso-2,6-diaminopimeloyl-D-ala-D-ala [cytosol] + Two linked disacharide pentapeptide murein units (uncrosslinked, middle of chain) [periplasm] -> H+ [cytosol] + Undecaprenyl diphosphate [cytosol] + Three linked disacharide pentapeptide murein units (uncrosslinked, middle of chain) [periplasm]. Murein polymerizing transglycosylase 2 (three linked units), encoded by WP_015298410.1 or WP_015298450.1 or WP_027952486.1.
- Three linked disacharide pentapeptide murein units (uncrosslinked, middle of chain) -> 2 D-Alanine + Three disacharide linked murein units (pentapeptide crosslinked tetrapeptide (A2pm->D-ala) tetrapeptide corsslinked tetrapeptide (A2pm->D-ala)) (middle of chain) in the periplasm. Murein crosslinking transpeptidase 1A:(A2pm->D-ala) (periplasm), encoded by WP_005844006.1 or WP_015298410.1 or WP_015298450.1.
- H2O + Three disacharide linked murein units (pentapeptide crosslinked tetrapeptide (A2pm->D-ala) tetrapeptide corsslinked tetrapeptide (A2pm->D-ala)) (middle of chain) -> D-Alanine + Three disacharide linked murein units (tetrapeptide crosslinked tetrapeptide (A2pm->D-ala) & tetrapeptide corsslinked tetrapeptide (A2pm->D-ala)) (middle of chain) in the periplasm. Murein D,D-carboxypeptidase (murein5px4px4p) (periplasm) (EC 3.4.16.4), encoded by WP_005844594.1 or WP_044127106.1.

Genes: WP_005844006.1, WP_015298410.1, WP_015298450.1, WP_005844594.1, WP_044127106.1, WP_005845740.1, WP_027952486.1

Subsystem: Murein Biosynthesis